Peptidoglycan biosynthesis in Listeria monocytogenes serotype 1/2a str. 98-2035
Subsystem of 1196178.3 (emmamglass/PATHGENN), a genome-scale metabolic model of Listeria monocytogenes serotype 1/2a str. 98-2035. It holds 8 reactions and 10 genes.
The model file names no subsystems; reactions are grouped by the subsystem or pathway that their identifiers have in BiGG, VMH, KEGG or MetaCyc, so a group may be only a fragment of its pathway.
Identifiers like hmo:HM1_1592 are KEGG genes, often of other species, which seem to stand in for this genome's matching genes.

1. Udp-N-Acetylmuramoyl-L-Alanyl-D-Glutamyl-L-Lysine:Alanyl-D-Alanine Ligase (Adp-Forming), EC 6.3.2.10
   UDP-N-acetylmuramoyl-L-alanyl-D-glutamyl-L-lysine + ATP + Ala-Ala ⇌ UDP-N-acetylmuramoyl-L-alanyl-D-glutamyl-L-lysyl-D-alanyl-D-alanine + ADP + Phosphate + H+  (cytosol)
   Genes: hmo:HM1_1592 or halk:CUU95_12670 or lmn:LM5578_0935 or dsf:UWK_01734 or kim:G3T16_04170

2. Undecaprenyl-diphosphate phosphohydrolase, EC 3.6.1.27
   Bactoprenyl diphosphate + H2O → Phosphate + 2 H+ + Undecaprenylphosphate  (cytosol)
   Genes: lmo:lmo2017 or lmn:LM5578_1770

3. Udpmurac(Oyl-L-Ala-D-Gamma-Glu-L-Lys-D-Ala-D-Ala):Undecaprenyl-Phosphate Phospho-N-Acetylmuramoyl-Pentapeptide-Transferase, EC 2.7.8.13
   Undecaprenylphosphate + UDPMurAc(oyl-L-Ala-D-gamma-Glu-L-Lys-D-Ala-D-Ala) ⇌ MurAc(oyl-L-Ala-D-gamma-Glu-L-Lys-D-Ala-D-Ala)-diphospho- undecaprenol + UMP  (cytosol)
   Genes: lmo:lmo2037

4. Udp-N-Acetylmuramoyl-L-Alanyl-Gamma-D-Glutamyl-Meso-2,6-Diaminopimeloyl-D-Alanyl-D-Alanine:Undecaprenyl-Phosphate Phospho-N-Acetylmuramoyl-Pentapeptide-Transferase, EC 2.7.8.13
   Undecaprenylphosphate + UDP-N-acetylmuramoyl-L-alanyl-D-glutamyl-6-carboxy-L-lysyl-D-alanyl- D-alanine ⇌ Undecaprenyl-diphospho-N-acetylmuramoyl-L-alanyl-D-glutamyl-meso-2-6-diaminopimeloyl-D-alanyl-D-alanine + UMP  (cytosol)
   Genes: lmo:lmo2037

5. Udp-N-Acetyl-D-Glucosamine:Undecaprenyl-Diphospho-N-Acetylmuramoyl-L-Alanyl-Gamma-D-Glutamyl-Meso-2,6-Diaminopimeloyl-D-Alanyl-D-Alanine 4-Beta-N-Acetylglucosaminlytransferase, EC 2.4.1.227
   Undecaprenyl-diphospho-N-acetylmuramoyl-L-alanyl-D-glutamyl-meso-2-6-diaminopimeloyl-D-alanyl-D-alanine + UDP-N-acetylglucosamine ⇌ Undecaprenyl-diphospho-N-acetylmuramoyl--N-acetylglucosamine-L-ala-D-glu-meso-2-6-diaminopimeloyl-D-ala-D-ala + UDP  (cytosol)
   Genes: lxy:O159_16300 or lmn:LM5578_2238

6. Udp-N-Acetyl-D-Glucosamine:N-Acetyl-Alpha-D-Muramyl(Oyl-L-Ala-Gamma-D-Glu-L-Lys-D-Ala-D-Ala)-Diphosphoundecaprenol 4-Beta-N-Acetylglucosaminlytransferase, EC 2.4.1.227
   UDP-N-acetylglucosamine + MurAc(oyl-L-Ala-D-gamma-Glu-L-Lys-D-Ala-D-Ala)-diphospho- undecaprenol ⇌ Undecaprenyl-diphospho-N-acetylmuramoyl-(N-acetylglucosamine)-L-alanyl-gamma-D-glutamyl-L-lysyl-D-alanyl-D-alanine + UDP  (cytosol)
   Genes: lxy:O159_16300 or lmn:LM5578_2238

7. UDP-N-acetylmuramoyl-L-alanyl-D-glutamate:L-lysine ligase, EC 6.3.2.7
   ATP + L-Lysine + UDP-N-acetylmuramoyl-L-alanyl-D-glutamate → UDP-N-acetylmuramoyl-L-alanyl-gamma-D-glutamyl-L-lysine + ADP + Phosphate + H+  (cytosol)

8. UDP-N-acetylmuramoyl-L-alanyl-D-glutamyl-L-lysine:alanyl-D-alanine, EC 6.3.2.10
   ATP + Ala-Ala + UDP-N-acetylmuramoyl-L-alanyl-gamma-D-glutamyl-L-lysine → UDPMurAc(oyl-L-Ala-D-gamma-Glu-L-Lys-D-Ala-D-Ala) + ADP + Phosphate + H+  (cytosol)

Genes: hmo:HM1_1592, halk:CUU95_12670, lmn:LM5578_0935, dsf:UWK_01734, kim:G3T16_04170, lmo:lmo2037, lxy:O159_16300, lmn:LM5578_2238, lmo:lmo2017, lmn:LM5578_1770